A KEGG organism pathway
Organism: Capsicum annuum (peppers) (Eukaryotes > Plants > Eudicots > Nightshade family) (part 2 of 2)
Derived from the reference map by orthology, which does not show that the pathway is active here.

Reaction sequence 13
3) AMP => ADP. ATP + AMP <=> 2 ADP (R00127, EC 2.7.4.3). Catalysed by adenylate kinase: 107840810, 107842923, 107850729, 107860754, 107862694, 107868499, 107872767; adenylate kinase: 107848351, 107873797, 107875574.
4) ADP => ATP. ATP + NDP <=> ADP + Nucleoside triphosphate (R00331, EC 2.7.4.6). Catalysed by nucleoside-diphosphate kinase: 107844632, 107855296, 107857425, 107862709, 107872152, 107875867.

Reaction sequence 14
1) Octanoyl-[acp] => [Lipoyl-carrier protein E2]-N6-octanoyl-L-lysine. Octanoyl-[acp] + Lipoyl-carrier protein E2 <=> [Lipoyl-carrier protein E2]-N6-octanoyl-L-lysine + Acyl-carrier protein (R12427, EC 2.3.1.181). Catalysed by lipoyl(octanoyl) transferase: 107867071.
2) [Lipoyl-carrier protein E2]-N6-octanoyl-L-lysine => Enzyme N6-(dihydrolipoyl)lysine. [Lipoyl-carrier protein E2]-N6-octanoyl-L-lysine + [Fe-S] cluster scaffold protein carrying a [4Fe-4S]2+ cluster + 2 S-Adenosyl-L-methionine + 2 Reduced [2Fe-2S] ferredoxin + 8 H+ <=> Enzyme N6-(dihydrolipoyl)lysine + [Fe-S] cluster scaffold protein + 2 Hydrogen sulfide + 4 Fe2+ + 2 L-Methionine + 2 5'-Deoxyadenosine + 2 Oxidized [2Fe-2S] ferredoxin (R12423, EC 2.8.1.8). Catalysed by lipoyl synthase: 107851008, 107878322.
3) From the substrate of step 1: Octanoyl-[acp] => [Glycine cleavage system H]-N6-octanoyl-L-lysine. Octanoyl-[acp] + Glycine cleavage system H <=> [Glycine cleavage system H]-N6-octanoyl-L-lysine + Acyl-carrier protein (R12428, EC 2.3.1.181). Catalysed by lipoyl(octanoyl) transferase: 107867071; lipoyl(octanoyl) transferase 2: 107867937.
4) [Glycine cleavage system H]-N6-octanoyl-L-lysine => Dihydrolipoylprotein. [Glycine cleavage system H]-N6-octanoyl-L-lysine + [Fe-S] cluster scaffold protein carrying a [4Fe-4S]2+ cluster + 2 S-Adenosyl-L-methionine + 2 Reduced [2Fe-2S] ferredoxin + 8 H+ <=> Dihydrolipoylprotein + [Fe-S] cluster scaffold protein + 2 Hydrogen sulfide + 4 Fe2+ + 2 L-Methionine + 2 5'-Deoxyadenosine + 2 Oxidized [2Fe-2S] ferredoxin (R12424, EC 2.8.1.8). Catalysed by lipoyl synthase: 107851008, 107878322.

Reaction sequence 15
1) L-Glutamate => gamma-L-Glutamyl-L-cysteine. ATP + L-Glutamate + L-Cysteine <=> ADP + Orthophosphate + gamma-L-Glutamyl-L-cysteine (R00894, EC 6.3.2.2). Catalysed by glutamate---cysteine ligase: 107865075.
2) gamma-L-Glutamyl-L-cysteine => Glutathione. ATP + gamma-L-Glutamyl-L-cysteine + Glycine <=> ADP + Orthophosphate + Glutathione (R00497, EC 6.3.2.3). Catalysed by glutathione synthase: 107839536.

Reaction sequence 16
1) Homogentisate + all-trans-Nonaprenyl diphosphate => 2-Methyl-6-solanyl-1,4-benzoquinol. Homogentisate + all-trans-Nonaprenyl diphosphate <=> 2-Methyl-6-solanyl-1,4-benzoquinol + Diphosphate + CO2 (R08782, EC 2.5.1.117). Catalysed by homogentisate solanesyltransferase: 107863628.
2) 2-Methyl-6-solanyl-1,4-benzoquinol => Plastoquinol-9. S-Adenosyl-L-methionine + 2-Methyl-6-solanyl-1,4-benzoquinol <=> S-Adenosyl-L-homocysteine + Plastoquinol-9 (R10709, EC 2.1.1.295). Catalysed by MPBQ/MSBQ methyltransferase: 107863813, 107868474.

Reaction sequence 17 (genes listed for only part of it)
1) Malonyl-[acyl-carrier protein] => Malonyl-[acp] methyl ester. Reaction R09543. No gene is listed for this step.
2) Malonyl-[acp] methyl ester => 3-Ketoglutaryl-[acp] methyl ester. Malonyl-[acp] methyl ester + Malonyl-[acyl-carrier protein] <=> 3-Ketoglutaryl-[acp] methyl ester + CO2 + Acyl-carrier protein (R10115, EC 2.3.1.179). Catalysed by 3-oxoacyl-[acyl-carrier-protein] synthase II: 107840885, 107853744, 107859130, 107861685, 107864098, 107864105, 107864113, 107873593, 107878191, 124892631.
3) 3-Ketoglutaryl-[acp] methyl ester => 3-Hydroxyglutaryl-[acp] methyl ester. 3-Ketoglutaryl-[acp] methyl ester + NADPH + H+ <=> 3-Hydroxyglutaryl-[acp] methyl ester + NADP+ (R10116, EC 1.1.1.100). Catalysed by 3-oxoacyl-[acyl-carrier protein] reductase: 107875809, 107875870, 107875940, 107875941.
4) 3-Hydroxyglutaryl-[acp] methyl ester => Enoylglutaryl-[acp] methyl ester. 3-Hydroxyglutaryl-[acp] methyl ester <=> Enoylglutaryl-[acp] methyl ester + H2O (R10117, EC 4.2.1.59). Catalysed by 3-hydroxyacyl-[acyl-carrier-protein] dehydratase: 107840026.
5) Enoylglutaryl-[acp] methyl ester => Glutaryl-[acp] methyl ester. Enoylglutaryl-[acp] methyl ester + NADPH + H+ <=> Glutaryl-[acp] methyl ester + NADP+ (R10118, EC 1.3.1.10). Catalysed by enoyl-[acyl-carrier protein] reductase I: 107843945, 107873565.
6) Glutaryl-[acp] methyl ester => 3-Ketopimeloyl-[acp] methyl ester. Glutaryl-[acp] methyl ester + Malonyl-[acyl-carrier protein] <=> 3-Ketopimeloyl-[acp] methyl ester + CO2 + Acyl-carrier protein (R10119, EC 2.3.1.179). Catalysed by 3-oxoacyl-[acyl-carrier-protein] synthase II: 107840885, 107853744, 107859130, 107861685, 107864098, 107864105, 107864113, 107873593, 107878191, 124892631.
7) 3-Ketopimeloyl-[acp] methyl ester => 3-Hydroxypimeloyl-[acp] methyl ester. 3-Ketopimeloyl-[acp] methyl ester + NADPH + H+ <=> 3-Hydroxypimeloyl-[acp] methyl ester + NADP+ (R10120, EC 1.1.1.100). Catalysed by 3-oxoacyl-[acyl-carrier protein] reductase: 107875809, 107875870, 107875940, 107875941.
8) 3-Hydroxypimeloyl-[acp] methyl ester => Enoylpimeloyl-[acp] methyl ester. 3-Hydroxypimeloyl-[acp] methyl ester <=> Enoylpimeloyl-[acp] methyl ester + H2O (R10121, EC 4.2.1.59). Catalysed by 3-hydroxyacyl-[acyl-carrier-protein] dehydratase: 107840026.
9) Enoylpimeloyl-[acp] methyl ester => Pimeloyl-[acyl-carrier protein] methyl ester. Enoylpimeloyl-[acp] methyl ester + NADPH + H+ <=> Pimeloyl-[acyl-carrier protein] methyl ester + NADP+ (R10122, EC 1.3.1.10). Catalysed by enoyl-[acyl-carrier protein] reductase I: 107843945, 107873565.
10) Pimeloyl-[acyl-carrier protein] methyl ester => Pimeloyl-[acyl-carrier protein]. Reaction R09725. No gene is listed for this step.

Reaction sequence 18 (genes listed for only part of it)
1) L-Glutamyl-tRNA(Glu) => (S)-4-Amino-5-oxopentanoate. Reaction R04109 (107840125, 107867325, 107873966), as in step 2 of reaction sequence 1.
2) (S)-4-Amino-5-oxopentanoate => 5-Aminolevulinate. Reaction R02272 (107863035), as in step 3 of reaction sequence 1.
3) 5-Aminolevulinate => Porphobilinogen. Reaction R00036 (107856090), as in step 4 of reaction sequence 1.
4) Porphobilinogen => Hydroxymethylbilane. Reaction R00084 (107878895), as in step 5 of reaction sequence 1.
5) Hydroxymethylbilane => Uroporphyrinogen III. Reaction R03165 (107867127), as in step 6 of reaction sequence 1.
6) Uroporphyrinogen III => Coproporphyrinogen III. Reaction R03197 (107845519, 107875768), as in step 7 of reaction sequence 1.
7) Coproporphyrinogen III => Coproporphyrin III. Coproporphyrinogen III + 3 Oxygen <=> Coproporphyrin III + 3 Hydrogen peroxide (R04178, EC 1.3.3.15). Catalysed by protoporphyrinogen/coproporphyrinogen III oxidase: 107840071, 107868496.
8) Coproporphyrin III => Fe-coproporphyrin III. Fe-coproporphyrin III + 2 H+ <=> Coproporphyrin III + Fe2+ (R11329, EC 4.99.1.9). Catalysed by protoporphyrin/coproporphyrin ferrochelatase: 107838934, 107870727, 107873068.
9) Fe-coproporphyrin III => Heme. Reaction R11522. No gene is listed for this step.

Reaction sequence 19 (genes listed for only part of it)
1) L-Glutamyl-tRNA(Glu) => (S)-4-Amino-5-oxopentanoate. Reaction R04109 (107840125, 107867325, 107873966), as in step 2 of reaction sequence 1.
2) (S)-4-Amino-5-oxopentanoate => 5-Aminolevulinate. Reaction R02272 (107863035), as in step 3 of reaction sequence 1.
3) 5-Aminolevulinate => Porphobilinogen. Reaction R00036 (107856090), as in step 4 of reaction sequence 1.
4) Porphobilinogen => Hydroxymethylbilane. Reaction R00084 (107878895), as in step 5 of reaction sequence 1.
5) Hydroxymethylbilane => Uroporphyrinogen III. Reaction R03165 (107867127), as in step 6 of reaction sequence 1.
6) Uroporphyrinogen III => Precorrin 2. 2 S-Adenosyl-L-methionine + Uroporphyrinogen III <=> 2 S-Adenosyl-L-homocysteine + Precorrin 2 (R03194, EC 2.1.1.107). Catalysed by uroporphyrin-III C-methyltransferase: 107856759.
7) Precorrin 2 => Sirohydrochlorin. Reaction R03947. No gene is listed for this step.
8) Sirohydrochlorin => Siroheme. Siroheme + 2 H+ <=> Fe2+ + Sirohydrochlorin (R02864, EC 4.99.1.4). Catalysed by sirohydrochlorin ferrochelatase: 107860669.

Reaction sequence 20 (genes listed for only part of it)
1) 4-Hydroxybenzoate + all-trans-Polyprenyl diphosphate => 4-Hydroxy-3-polyprenylbenzoate. all-trans-Polyprenyl diphosphate + 4-Hydroxybenzoate <=> 4-Hydroxy-3-polyprenylbenzoate + Diphosphate (R05000, EC 2.5.1.39). Catalysed by 4-hydroxybenzoate polyprenyltransferase: 107862393.
2) 4-Hydroxy-3-polyprenylbenzoate => 3,4-Dihydroxy-5-polyprenylbenzoate. 4-Hydroxy-3-polyprenylbenzoate + 2 Reduced [2Fe-2S] ferredoxin + Oxygen + 2 H+ <=> 3,4-Dihydroxy-5-polyprenylbenzoate + 2 Oxidized [2Fe-2S] ferredoxin + H2O (R08770, EC 1.14.15.45). Catalysed by 4-hydroxy-3-polyprenylbenzoate 5-hydroxylase / 2-methoxy-6-polyprenylphenol 4-hydroxylase: 107864271.
3) 3,4-Dihydroxy-5-polyprenylbenzoate => 3-Methoxy-4-hydroxy-5-polyprenylbenzoate. 3,4-Dihydroxy-5-polyprenylbenzoate + S-Adenosyl-L-methionine <=> 3-Methoxy-4-hydroxy-5-polyprenylbenzoate + S-Adenosyl-L-homocysteine (R08771, EC 2.1.1.114). Catalysed by polyprenyldihydroxybenzoate methyltransferase / 3-demethylubiquinol 3-O-methyltransferase: 107878470.
4) 3-Methoxy-4-hydroxy-5-polyprenylbenzoate => 2-Polyprenyl-6-methoxyphenol. 3-Methoxy-4-hydroxy-5-polyprenylbenzoate <=> 2-Polyprenyl-6-methoxyphenol + CO2 (R08772, EC 4.1.1.130). Catalysed by 4-hydroxy-3-methoxy-5-polyprenylbenzoate decarboxylase: 107848246.
5) 2-Polyprenyl-6-methoxyphenol => 2-Methoxy-6-all-trans-polyprenyl-1,4-benzoquinol. 2-Polyprenyl-6-methoxyphenol + 2 Reduced [2Fe-2S] ferredoxin + Oxygen + 2 H+ <=> 2-Methoxy-6-all-trans-polyprenyl-1,4-benzoquinol + 2 Oxidized [2Fe-2S] ferredoxin + H2O (R13426, EC 1.14.15.46). Catalysed by 4-hydroxy-3-polyprenylbenzoate 5-hydroxylase / 2-methoxy-6-polyprenylphenol 4-hydroxylase: 107864271.
6) 2-Methoxy-6-all-trans-polyprenyl-1,4-benzoquinol => 5-Methoxy-2-methyl-3-(all-trans-polyprenyl)benzene-1,4-diol. S-Adenosyl-L-methionine + 2-Methoxy-6-all-trans-polyprenyl-1,4-benzoquinol <=> S-Adenosyl-L-homocysteine + 5-Methoxy-2-methyl-3-(all-trans-polyprenyl)benzene-1,4-diol (R09737, EC 2.1.1.201). Catalysed by 2-methoxy-6-polyprenyl-1,4-benzoquinol methylase: 107848299.
7) 5-Methoxy-2-methyl-3-(all-trans-polyprenyl)benzene-1,4-diol => 2-Polyprenyl-3-methyl-6-methoxy-1,4-benzoquinone. Reaction R13456. No gene is listed for this step.
8) 2-Polyprenyl-3-methyl-6-methoxy-1,4-benzoquinone => 2-Polyprenyl-3-methyl-5-hydroxy-6-methoxy-1,4-benzoquinone. Reaction R13408. No gene is listed for this step.
9) 2-Polyprenyl-3-methyl-5-hydroxy-6-methoxy-1,4-benzoquinone => Ubiquinone. 2-Polyprenyl-3-methyl-5-hydroxy-6-methoxy-1,4-benzoquinone + S-Adenosyl-L-methionine <=> Ubiquinone + S-Adenosyl-L-homocysteine (R08781, EC 2.1.1.64). Catalysed by polyprenyldihydroxybenzoate methyltransferase / 3-demethylubiquinol 3-O-methyltransferase: 107878470.

Reaction sequence 21 (genes listed for only part of it)
1) D-Glucose 1-phosphate => UDP-glucose. UTP + D-Glucose 1-phosphate <=> Diphosphate + UDP-glucose (R00289, EC 2.7.7.9). Catalysed by UTP--glucose-1-phosphate uridylyltransferase: 107843525, 107850962, 107853722.
2) UDP-glucose => UDP-glucuronate. UDP-glucose + H2O + 2 NAD+ <=> UDP-glucuronate + 2 NADH + 2 H+ (R00286, EC 1.1.1.22). Catalysed by UDPglucose 6-dehydrogenase: 107855455, 107862290, 124895396.
3) UDP-glucuronate => beta-D-Glucuronoside. Reaction R01383. No gene is listed for this step.
4) beta-D-Glucuronoside => D-Glucuronate. Reaction R01478. No gene is listed for this step.
5) D-Glucuronate => L-Gulonate. L-Gulonate + NADP+ <=> D-Glucuronate + NADPH + H+ (R01481, EC 1.1.1.2). Catalysed by alcohol dehydrogenase (NADP+): 107842839, 107843459.
6) L-Gulonate => L-Gulono-1,4-lactone. Reaction R02933. No gene is listed for this step.
7) L-Gulono-1,4-lactone => Ascorbate. L-Gulono-1,4-lactone + Oxygen <=> L-xylo-Hexulonolactone + Hydrogen peroxide (R03184, EC 1.1.3.8). Catalysed by L-gulonolactone oxidase: 107843037, 107879723. Then: Ascorbate <=> L-xylo-Hexulonolactone (R00647). Non-enzymatic. Alternatively: L-Gulono-1,4-lactone + Oxygen <=> Ascorbate + Hydrogen peroxide (R10053, EC 1.1.3.8). Catalysed by L-gulonolactone oxidase: 107843037, 107879723.

Reaction sequence 22 (genes listed for only part of it)
1) L-Valine <=> 3-Methyl-2-oxobutanoic acid. L-Valine + 2-Oxoglutarate <=> 3-Methyl-2-oxobutanoic acid + L-Glutamate (R01214, EC 2.6.1.42). Catalysed by branched-chain amino acid aminotransferase: 107851037, 107860159, 107867296.
2) 3-Methyl-2-oxobutanoic acid => 2-Dehydropantoate. 5,10-Methylenetetrahydrofolate + 3-Methyl-2-oxobutanoic acid + H2O <=> Tetrahydrofolate + 2-Dehydropantoate (R01226, EC 2.1.2.11). Catalysed by 3-methyl-2-oxobutanoate hydroxymethyltransferase: 107847764.
3) 2-Dehydropantoate => (R)-Pantoate. Reaction R02472. No gene is listed for this step.
4) New starting compound: L-Aspartate => beta-Alanine. Reaction R00489. No gene is listed for this step.
5) (R)-Pantoate + beta-Alanine => Pantothenate. ATP + (R)-Pantoate + beta-Alanine <=> AMP + Diphosphate + Pantothenate (R02473, EC 6.3.2.1). Catalysed by pantoate--beta-alanine ligase: 107839649.

Reaction sequence 23 (genes listed for only part of it)
1) Tetrahydrofolate => 5,10-Methylenetetrahydrofolate. 5,10-Methylenetetrahydrofolate + Glycine + H2O <=> Tetrahydrofolate + L-Serine (R00945, EC 2.1.2.1). Catalysed by glycine hydroxymethyltransferase: 107838932, 107839921, 107850203, 107860120, 107867328, 107871288.
2) 5,10-Methylenetetrahydrofolate <=> 5,10-Methenyltetrahydrofolate. Reaction R01220. No gene is listed for this step.
3) 5,10-Methenyltetrahydrofolate <=> 10-Formyltetrahydrofolate. Reaction R01655. No gene is listed for this step.
4) 10-Formyltetrahydrofolate => Tetrahydrofolate. Tetrahydrofolate + Formate + ATP <=> ADP + Orthophosphate + 10-Formyltetrahydrofolate (R00943, EC 6.3.4.3). Catalysed by formate--tetrahydrofolate ligase: 107874073.

Further reactions
- 2-Oxo-3-hydroxy-4-phosphobutanoate <=> O-Phospho-4-hydroxy-L-threonine. O-Phospho-4-hydroxy-L-threonine + 2-Oxoglutarate <=> 2-Oxo-3-hydroxy-4-phosphobutanoate + L-Glutamate (R05085, EC 2.6.1.52). Catalysed by phosphoserine aminotransferase: 107858266.
- Pyridoxine phosphate => Pyridoxal phosphate. Pyridoxine phosphate + Oxygen <=> Hydrogen peroxide + Pyridoxal phosphate (R00278, EC 1.4.3.5). Catalysed by pyridoxamine 5'-phosphate oxidase: 107870897.
- L-Glutamine => Carbamoyl phosphate. 2 ATP + L-Glutamine + HCO3- + H2O <=> 2 ADP + Orthophosphate + L-Glutamate + Carbamoyl phosphate (R00575, EC 6.3.5.5). Catalysed by carbamoyl-phosphate synthase large subunit: 107875422; carbamoyl-phosphate synthase small subunit: 107840967, 107862278.
- Carbamoyl phosphate => N-Carbamoyl-L-aspartate. Carbamoyl phosphate + L-Aspartate <=> Orthophosphate + N-Carbamoyl-L-aspartate (R01397, EC 2.1.3.2). Catalysed by aspartate carbamoyltransferase catalytic subunit: 107864546.
- N-Carbamoyl-L-aspartate => (S)-Dihydroorotate. (S)-Dihydroorotate + H2O <=> N-Carbamoyl-L-aspartate (R01993, EC 3.5.2.3). Catalysed by dihydroorotase: 107859195.
- (S)-Dihydroorotate => Orotate. (S)-Dihydroorotate + Quinone <=> Orotate + Hydroquinone (R01868, EC 1.3.5.2). Catalysed by dihydroorotate dehydrogenase: 107838712.
- Orotate + 5-Phospho-alpha-D-ribose 1-diphosphate => Orotidine 5'-phosphate. Orotidine 5'-phosphate + Diphosphate <=> Orotate + 5-Phospho-alpha-D-ribose 1-diphosphate (R01870, EC 2.4.2.10). Catalysed by uridine monophosphate synthetase: 107847867.
- Orotidine 5'-phosphate => UMP. Orotidine 5'-phosphate <=> UMP + CO2 (R00965, EC 4.1.1.23). Catalysed by uridine monophosphate synthetase: 107847867.
- 3-Aminopropanal => beta-Alanine. 3-Aminopropanal + NAD+ + H2O <=> beta-Alanine + NADH + H+ (R00904, EC 1.2.1.3). Catalysed by aldehyde dehydrogenase (NAD+): 107848079, 107859921, 107860628, 107862407, 107873002.
- 8-Amino-7-(carboxyamino)nonanoate => Dethiobiotin. 8-Amino-7-(carboxyamino)nonanoate + ATP <=> Dethiobiotin + ADP + Orthophosphate (R12934, EC 6.3.3.3). Catalysed by bifunctional dethiobiotin synthetase / spermidine---8-amino-7-oxononanoate transaminase: 107877502.
- D-Ribose 5-phosphate + D-Glyceraldehyde 3-phosphate + L-Glutamine => Pyridoxal phosphate. D-Ribose 5-phosphate + D-Glyceraldehyde 3-phosphate + L-Glutamine <=> Pyridoxal phosphate + L-Glutamate + 3 H2O + Orthophosphate (R10089, EC 4.3.3.6). Catalysed by pyridoxal 5'-phosphate synthase pdxS subunit: 107861876, 107875470; pyridoxal 5'-phosphate synthase pdxT subunit: 107848336, 107875578.
- Chorismate => 4-Amino-4-deoxychorismate. Chorismate + L-Glutamine <=> 4-Amino-4-deoxychorismate + L-Glutamate (R01716, EC 2.6.1.85). Catalysed by para-aminobenzoate synthetase: 107850488.
- 4-Amino-4-deoxychorismate => 4-Aminobenzoate. 4-Amino-4-deoxychorismate <=> 4-Aminobenzoate + Pyruvate (R05553, EC 4.1.3.38). Catalysed by 4-amino-4-deoxychorismate lyase: 107847269, 107878634.
- Phylloquinone => Phylloquinol. Phylloquinone + NADH + H+ <=> Phylloquinol + NAD+ (R03816, EC 1.6.5.2). Catalysed by NAD(P)H dehydrogenase (quinone): 107840395, 107844822, 107845703, 107852586, 107857531, 107859509, 107875484, 124897856.
- Heme => Heme O. Heme + H2O + trans,trans-Farnesyl diphosphate <=> Heme O + Diphosphate (R07411, EC 2.5.1.141). Catalysed by heme o synthase: 107844092.
- Heme O => Heme A. Heme O + H2O + 2 Acceptor <=> Heme A + 2 Reduced acceptor (R07412, EC 1.17.99.9). Catalysed by heme a synthase: 107851663.
- GTP => 7,8-Dihydroneopterin 3'-triphosphate. GTP + H2O <=> 7,8-Dihydroneopterin 3'-triphosphate + Formate (R00424, EC 3.5.4.16). Catalysed by GTP cyclohydrolase IA: 107875356.
- 4-Methyl-5-(2-phosphooxyethyl)thiazole + 4-Amino-5-hydroxymethyl-2-methylpyrimidine diphosphate => Thiamin monophosphate. 4-Amino-5-hydroxymethyl-2-methylpyrimidine diphosphate + 4-Methyl-5-(2-phosphooxyethyl)thiazole <=> Diphosphate + Thiamin monophosphate (R03223, EC 2.5.1.3). Catalysed by hydroxymethylpyrimidine kinase / phosphomethylpyrimidine kinase / thiamine-phosphate diphosphorylase: 107839915.
- Menaquinone => Menaquinol. Menaquinone + H+ + NADH <=> Menaquinol + NAD+ (R02964, EC 1.6.5.2). Catalysed by NAD(P)H dehydrogenase (quinone): 107840395, 107844822, 107845703, 107852586, 107857531, 107859509, 107875484, 124897856.
- NAD+ => NADP+. ATP + NAD+ <=> ADP + NADP+ (R00104, EC 2.7.1.23). Catalysed by NAD+ kinase: 107873017, 107874740, 107877376.
- Dihydrofolate <=> Folate. Dihydrofolate + NAD+ <=> Folate + NADH + H+ (R02235, EC 1.5.1.3). Catalysed by dihydrofolate reductase / thymidylate synthase: 107840424.
- Folate => Tetrahydrofolate. Tetrahydrofolate + 2 NAD+ <=> Folate + 2 NADH + 2 H+ (R00937, EC 1.5.1.3). Catalysed by dihydrofolate reductase / thymidylate synthase: 107840424.
- Tetrahydrofolate <=> THF-L-glutamate. ATP + Tetrahydrofolate + L-Glutamate <=> ADP + Orthophosphate + THF-L-glutamate (R00942, EC 6.3.2.17). Catalysed by folylpolyglutamate synthase: 107854219, 107870005.
- Folate => Tetrahydrofolate. Tetrahydrofolate + 2 NADP+ <=> Folate + 2 NADPH + 2 H+ (R00940, EC 1.5.1.3). Catalysed by dihydrofolate reductase / thymidylate synthase: 107840424.
- Dihydrofolate <=> Folate. Dihydrofolate + NADP+ <=> Folate + NADPH + H+ (R02236, EC 1.5.1.3). Catalysed by dihydrofolate reductase / thymidylate synthase: 107840424.
- UDP-glucuronate <=> UDP-D-galacturonate (R01385, EC 5.1.3.6). Catalysed by UDP-glucuronate 4-epimerase: 107840845, 107851696, 107852248, 107854241, 107857556, 107863414, 107864325, 107866396, 107873035.
- 4-Amino-5-hydroxymethyl-2-methylpyrimidine => 4-Amino-2-methyl-5-(phosphooxymethyl)pyrimidine. ATP + 4-Amino-5-hydroxymethyl-2-methylpyrimidine <=> ADP + 4-Amino-2-methyl-5-(phosphooxymethyl)pyrimidine (R03471, EC 2.7.1.49). Catalysed by hydroxymethylpyrimidine kinase / phosphomethylpyrimidine kinase / thiamine-phosphate diphosphorylase: 107839915.
- 5-(2-Hydroxyethyl)-4-methylthiazole => 4-Methyl-5-(2-phosphooxyethyl)thiazole. ATP + 5-(2-Hydroxyethyl)-4-methylthiazole <=> ADP + 4-Methyl-5-(2-phosphooxyethyl)thiazole (R04448, EC 2.7.1.50). Catalysed by hydroxyethylthiazole kinase: 107871248.
- Enzyme N6-(dihydrolipoyl)lysine <=> Enzyme N6-(lipoyl)lysine. Enzyme N6-(dihydrolipoyl)lysine + NAD+ <=> Enzyme N6-(lipoyl)lysine + NADH + H+ (R07618, EC 1.8.1.4). Catalysed by dihydrolipoyl dehydrogenase: 107839682, 107850225, 107871206, 107871223.
- Pyridoxal <=> Pyridoxal phosphate. Pyridoxal phosphate + H2O <=> Pyridoxal + Orthophosphate (R00173, EC 3.1.3.74). Catalysed by pyridoxal phosphate phosphatase PHOSPHO2: 107849011, 107853921, 107854363, 107854364, 107861750, 107865799, 107865800, 107878197, 124890862, 124890863, 124890864, 124890870, 124890871, 124890872.
- Pyridoxal <=> Pyridoxal phosphate. ATP + Pyridoxal <=> ADP + Pyridoxal phosphate (R00174, EC 2.7.1.35). Catalysed by pyridoxine kinase: 107860107.
- L-Methionine => S-Adenosyl-L-methionine. Orthophosphate + Diphosphate + S-Adenosyl-L-methionine <=> ATP + L-Methionine + H2O (R00177, EC 2.5.1.6). Catalysed by S-adenosylmethionine synthetase: 107839736, 107843129, 107843579, 107850602.
- Nicotinate => Nicotinate D-ribonucleotide. Nicotinate D-ribonucleotide + Diphosphate + ADP + Orthophosphate <=> Nicotinate + 5-Phospho-alpha-D-ribose 1-diphosphate + ATP + H2O + H+ (R01724, EC 6.3.4.21). Catalysed by nicotinate phosphoribosyltransferase: 107860287, 107868154.
- Pyridoxine <=> Pyridoxine phosphate. ATP + Pyridoxine <=> ADP + Pyridoxine phosphate (R01909, EC 2.7.1.35). Catalysed by pyridoxine kinase: 107860107.
- Pyridoxine <=> Pyridoxine phosphate. Pyridoxine + Orthophosphate <=> Pyridoxine phosphate + H2O (R01911, EC 3.1.3.74). Catalysed by pyridoxal phosphate phosphatase PHOSPHO2: 107849011, 107853921, 107854363, 107854364, 107861750, 107865799, 107865800, 107878197, 124890862, 124890863, 124890864, 124890870, 124890871, 124890872.
- 3-(4-Hydroxyphenyl)pyruvate => Homogentisate. 3-(4-Hydroxyphenyl)pyruvate + Oxygen <=> Homogentisate + CO2 (R02521, EC 1.13.11.27). Catalysed by 4-hydroxyphenylpyruvate dioxygenase: 107870882.
- L-Cysteine => [Enzyme]-S-sulfanylcysteine. [Enzyme]-cysteine + L-Cysteine <=> [Enzyme]-S-sulfanylcysteine + L-Alanine (R07460, EC 2.8.1.7). Catalysed by cysteine desulfurase: 107859361, 107860148.
- THF-polyglutamate <=> THF-polyglutamate. ATP + THF-polyglutamate(n) + L-Glutamate <=> ADP + Orthophosphate + THF-polyglutamate(n+1) (R04241, EC 6.3.2.17). Catalysed by folylpolyglutamate synthase: 107854219, 107870005.
- THF-polyglutamate => Tetrahydrofolate. THF-polyglutamate + (n-1) H2O <=> Tetrahydrofolate + (n-1) L-Glutamate (R04242, EC 3.4.19.9). Catalysed by gamma-glutamyl hydrolase: 107845624, 107878577.

Name of this pathway: Biosynthesis of cofactors - Capsicum annuum (peppers)
KEGG pathway cann01240

Modules complete in this genome
- Tocopherol/tocotorienol biosynthesis, homogentisate + phytyl/geranylgeranyl-PP => tocopherol/tocotorienol (M00112)
- Riboflavin biosynthesis, plants and bacteria, GTP => riboflavin/FMN/FAD (M00125)
- Tetrahydrofolate biosynthesis, GTP => THF (M00126)
- Adenine ribonucleotide biosynthesis, IMP => ADP,ATP (M00049)
- Pyrimidine ribonucleotide biosynthesis, UMP => UDP/UTP,CDP/CTP (M00052)
- Ascorbate biosynthesis, plants, fructose-6P => ascorbate (M00114)
- NAD biosynthesis, aspartate => quinolinate => NAD (M00115)
- Glutathione biosynthesis, glutamate => glutathione (M00118)
- Coenzyme A biosynthesis, pantothenate => CoA (M00120)
- Heme biosynthesis, plants and bacteria, glutamate => heme (M00121)
- Biotin biosynthesis, pimeloyl-ACP/CoA => biotin (M00123)
- Lipoic acid biosynthesis, plants and bacteria, octanoyl-ACP => dihydrolipoyl-E2/H (M00881)
- Lipoic acid biosynthesis, eukaryotes, octanoyl-ACP => dihydrolipoyl-H (M00882)
- Molybdenum cofactor biosynthesis, GTP => molybdenum cofactor (M00880)
- Phylloquinone biosynthesis, chorismate (+ phytyl-PP) => phylloquinol (M00932)
- Plastoquinone biosynthesis, homogentisate + solanesyl-PP => plastoquinol (M00933)
- Pyridoxal phosphate biosynthesis, R5P + glyceraldehyde-3P + glutamine => pyridoxal-P (M00916)
- Thiamine biosynthesis, plants, AIR (+ NAD+) => TMP/thiamine/TPP (M00897)
